Benzoate degradation in Escherichia coli O104 H4 str 11 4632 C4
Subsystem of AGORA2 Escherichia coli O104 H4 str 11 4632 C4, a genome-scale metabolic model of Escherichia coli O104 H4 str 11 4632 C4, version 2.01. It holds 3 reactions and 2 genes.

1. 3-oxoadipyl-CoA thiolase, EC 2.3.1.174
   CoA + 3-Oxoadipyl-CoA → Acetyl-CoA + Succinyl-CoA  (cytosol)

2. 1,2-dihydrodihydroxybenzoate dehydrogenase, EC 1.3.1.25
   cis-1,2-dihydroxycyclohexa-3,5-diene-1-carboxylate + NAD+ → Catechol + CO2 + H+ + NADH  (cytosol)
   Genes: WP_000347664.1

3. benzoylformate carboxy-lyase
   Benzoylformate + H+ ⇌ Benzaldehyde + CO2  (cytosol)
   Genes: EUNG_RS15910

Genes: WP_000347664.1, EUNG_RS15910